One subsystem of Model Exported from COBRA Toolbox (emilpaulitz/PCM), a genome-scale metabolic model of an organism or community that the file does not name: 4 reactions and 2 genes.

1. chorismate hydroxymutase, EC 5.4.4.2
   2 H+, proton + Chorismate + 2.85024 prot_Q9M9V6 → Isochorismate  (chloroplast)
   Genes: At1g18870
   Rhea 18985, 18986; KEGG R01717; MetaNetX MNXR100784

2. chorismate hydroxymutase (reversible), EC 5.4.4.2
   Isochorismate + 9.62747 prot_Q9M9V6 → 2 H+, proton + Chorismate  (chloroplast)
   Genes: At1g18870
   Rhea 18985, 18986; KEGG R01717; MetaNetX MNXR100784

3. chorismate hydroxymutase, EC 5.4.4.2
   2 H+, proton + Chorismate + 2.85887 prot_Q9S7H8 → Isochorismate  (chloroplast)
   Genes: At1g74710
   Rhea 18985, 18986; KEGG R01717; MetaNetX MNXR100784

4. chorismate hydroxymutase (reversible), EC 5.4.4.2
   Isochorismate + 9.65664 prot_Q9S7H8 → 2 H+, proton + Chorismate  (chloroplast)
   Genes: At1g74710
   Rhea 18985, 18986; KEGG R01717; MetaNetX MNXR100784

Genes: At1g18870, At1g74710

Subsystem: MetaCyc:salicylate biosynthesis II